Phospholipid Biosynthesis CL(14:0/16:0/14:0/16:0) (SMP0593486)

Organism: Escherichia coli K-12
Category: Metabolite Pathway / Metabolic

Summary:
Phospholipids are membrane components in E. coli. The major phospholipids of E. coli are phosphatidylethanolamine, phosphatidylglycerol, and cardiolipin. All phospholipids contain sn-glycerol-3-phosphate esterified with fatty acids at the sn-1 and sn-2 positions. The reaction starts from a glycerone phosphate (dihydroxyacetone phosphate) produced in glycolysis. The glycerone phosphate is transformed into an sn-glycerol 3-phosphate (glycerol 3 phosphate) by NADPH-driven glycerol-3-phosphate dehydrogenase. sn-Glycerol 3-phosphate is transformed to a 1-acyl-sn-glycerol 3-phosphate (lysophosphatidic acid). This can be achieved by an sn-glycerol-3-phosphate acyltransferase that interacts either with a long-chain acyl-CoA or with an acyl-[acp]. The 1-acyl-sn-glycerol 3-phosphate is transformed into a 1,2-diacyl-sn-glycerol 3-phosphate (phosphatidic acid) through a 1-acylglycerol-3-phosphate O-acyltransferase. This compound is then converted into a CPD-diacylglycerol through a CTP phosphatidate cytididyltransferase. CPD-diacylglycerol can be transformed either into an L-1-phosphatidylserine or an L-1-phosphatidylglycerol-phosphate through a phosphatidylserine synthase or a phosphatidylglycerophosphate synthase, respectively. The L-1-phosphatidylserine transforms into L-1-phosphatidylethanolamine through a phosphatidylserine decarboxylase. On the other hand, L-1-phosphatidylglycerol-phosphate gets transformed into an L-1-phosphatidyl-glycerol through a phosphatidylglycerophosphatase. These 2 products combine to produce a cardiolipin and an ethanolamine. The L-1 phosphatidyl-glycerol can also interact with cardiolipin synthase resulting in a glycerol and a cardiolipin.

References:
PMID 8041620, PMID 9278503, PMID 16738553, PMID 10074094, PMID 6251087, PMID 6997313, PMID 1557036, PMID 2995358, PMID 2002065, PMID 9205837, PMID 3042771, PMID 7610040, PMID 3003065, PMID 8195097, PMID 9097040, PMID 2846511, PMID 8940025